Lactobacillus plantarum strain TMW 1.277 (Tjmoutinho/Lactobacillus): Phenylalanine, tyrosine and tryptophan biosynthesis
Organism: Lactiplantibacillus plantarum
16 reactions and 13 genes.
The model file names no subsystems; reactions are grouped by the subsystem or pathway that their identifiers have in BiGG, VMH, KEGG or MetaCyc, so a group may be only a fragment of its pathway.

- ATP + Shikimate <-> ADP + H+ + 3-phosphoshikimate in the cytosol. ATP:shikimate 3-phosphotransferase (EC 2.7.1.71), encoded by 1590_._470_._peg_._1674.
- Phosphoenolpyruvate + 3-phosphoshikimate -> Phosphate + 5-O--1-Carboxyvinyl-3-phosphoshikimate in the cytosol. Phosphoenolpyruvate:3-phosphoshikimate 5-O-(1-carboxyvinyl)-transferase (EC 2.5.1.19), no gene assigned.
- 5-O--1-Carboxyvinyl-3-phosphoshikimate -> Phosphate + Chorismate in the cytosol. 5-O-(1-Carboxyvinyl)-3-phosphoshikimate phosphate-lyase (chorismate-forming) (EC 4.2.3.5), encoded by 1590_._470_._peg_._1678.
- L-Glutamine + Chorismate -> Pyruvate + L-Glutamate + H+ + Anthranilate in the cytosol. Chorismate pyruvate-lyase (amino-accepting) (EC 4.1.3.27), encoded by 1590_._470_._peg_._1376.
- Anthranilate + PRPP -> PPi + H+ + N-5-phosphoribosyl-anthranilate in the cytosol. N-(5-Phospho-D-ribosyl)anthranilate:pyrophosphate phosphoribosyl-transferase (EC 2.4.2.18), encoded by 1590_._470_._peg_._1378.
- N-5-phosphoribosyl-anthranilate <-> 1-(2-carboxyphenylamino)-1-deoxyribulose 5-phosphate in the cytosol. N-(5-Phospho-beta-D-ribosyl)anthranilate ketol-isomerase (EC 5.3.1.24), encoded by 1590_._470_._peg_._1380.
- H+ + 1-(2-carboxyphenylamino)-1-deoxyribulose 5-phosphate -> H2O + CO2 + Indoleglycerol phosphate in the cytosol. 1-(2-Carboxyphenylamino)-1-deoxy-D-ribulose-5-phosphate carboxy-lyase(cyclizing) (EC 4.1.1.48), encoded by 1590_._470_._peg_._1379.
- Indoleglycerol phosphate <-> Glyceraldehyde3-phosphate + indol in the cytosol. (1S,2R)-1-C-(indol-3-yl)glycerol 3-phosphate D-glyceraldehyde-3-phosphate-lyase (EC 4.1.2.8, 4.2.1.20), encoded by 1590_._470_._peg_._1381 and 1590_._470_._peg_._1382.
- L-Serine + indol -> H2O + L-Tryptophan in the cytosol. L-serine hydro-lyase (adding indole; L-tryptophan-forming) (EC 4.2.1.122, 4.2.1.20), encoded by 1590_._470_._peg_._1381 and 1590_._470_._peg_._1382.
- NH3 + Chorismate -> H2O + Pyruvate + H+ + Anthranilate in the cytosol. chorismate pyruvate-lyase (amino-accepting; anthranilate-forming) (EC 4.1.3.27), encoded by 1590_._470_._peg_._1376.
- NAD + Prephenate -> NADH + CO2 + p-hydroxyphenylpyruvate in the cytosol. Prephenate:NAD+ oxidoreductase(decarboxylating) (EC 1.3.1.12), encoded by 1590_._470_._peg_._1675.
- NADP + Prephenate -> NADPH + CO2 + p-hydroxyphenylpyruvate in the cytosol. Prephenate:NADP+ oxidoreductase(decarboxylating) (EC 1.3.1.13), encoded by 1590_._470_._peg_._1675.
- NADP + Shikimate <-> NADPH + H+ + 3-Dehydroshikimate in the cytosol. Shikimate:NADP+ 3-oxidoreductase (EC 1.1.1.25, 1.1.1.282), encoded by 1590_._470_._peg_._2941.
- H2O + Phosphoenolpyruvate + D-Erythrose4-phosphate -> Phosphate + DAHP in the cytosol. Phosphoenolpyruvate:D-erythrose-4-phosphate C-(1-carboxyvinyl)transferase (phosphate hydrolysing, 2-carboxy-2-oxoethyl-forming) (EC 2.5.1.54, 4.1.2.15), encoded by 1590_._470_._peg_._923.
- DAHP -> Phosphate + 5-Dehydroquinate in the cytosol. 2-Dehydro-3-deoxy-D-arabino-heptonate 7-phosphate phosphate-lyase (cyclyzing) (EC 4.2.3.4), encoded by 1590_._470_._peg_._924.
- 5-Dehydroquinate -> H2O + 3-Dehydroshikimate in the cytosol. 3-Dehydroquinate hydro-lyase (EC 4.2.1.10), encoded by 1590_._470_._peg_._2939.

Genes: 1590_._470_._peg_._1381, 1590_._470_._peg_._1382, 1590_._470_._peg_._1674, 1590_._470_._peg_._1675, 1590_._470_._peg_._924, 1590_._470_._peg_._1376, 1590_._470_._peg_._2941, 1590_._470_._peg_._1678, 1590_._470_._peg_._1380, 1590_._470_._peg_._1378, 1590_._470_._peg_._2939, 1590_._470_._peg_._923, 1590_._470_._peg_._1379